One subsystem of AGORA2 Streptococcus pneumoniae SP19 BS75, a genome-scale metabolic model of Streptococcus pneumoniae SP19 BS75, version 2.01: 92 reactions and 3 genes.

reaction | equation | compartment | EC | gene rule | PMID
10-methyl-undecanoyl-ACPmalonyl-[acyl-carrier-protein] C-acyltransferase (decarboxylating) | 10-methyl-undecanoyl-ACP + H+ + Malonyl-[acyl-carrier protein] => 12-methyl-3-oxo-tridecanoyl-ACP + acyl carrier protein + CO2 | cytosol | 2.3.1.41 | CGSSP19BS75_RS20315 and CGSSP19BS75_RS20290 | -
12-methyl-3-oxo-tridecanoyl-ACPNADP+ oxidoreductase | 12-methyl-3-oxo-tridecanoyl-ACP + H+ + NADPH <=> 12-methyl-3-hydroxy-tridecanoyl-ACP + NADP+ | cytosol | 1.1.1.100 | CGSSP19BS75_RS20310 | -
12-methyl-tridecanoyl-ACPmalonyl-[acyl-carrier-protein] C-acyltransferase (decarboxylating) | 12-methyl-tridecanoyl-ACP + H+ + Malonyl-[acyl-carrier protein] => 14-methyl-3-oxo-pentadecanoyl-ACP + acyl carrier protein + CO2 | cytosol | 2.3.1.41 | CGSSP19BS75_RS20315 and CGSSP19BS75_RS20290 | -
14-methyl-3-oxo-pentadecanoyl-ACPNADP+ oxidoreductase | 14-methyl-3-oxo-pentadecanoyl-ACP + H+ + NADPH <=> 14-methyl-3-hydroxy-pentadecanoyl-ACP + NADP+ | cytosol | 1.1.1.100 | CGSSP19BS75_RS20310 | -
2-methylpropionyl-ACPmalonyl-[acyl-carrier-protein] C-acyltransferase (decarboxylating) | 2-methylpropionyl-ACP,isobutyryl-ACP + H+ + Malonyl-[acyl-carrier protein] => 4-methyl-3-oxo-pentanoyl-ACP + acyl carrier protein + CO2 | cytosol | 2.3.1.41 | CGSSP19BS75_RS20315 and CGSSP19BS75_RS20290 | -
4-methyl-3-oxo-pentanoyl-ACPNADP+ oxidoreductase | 4-methyl-3-oxo-pentanoyl-ACP + H+ + NADPH <=> 4-methyl-3-hydroxy-pentanoyl-ACP + NADP+ | cytosol | 1.1.1.100 | CGSSP19BS75_RS20310 | -
3-methylbutanoyl-ACPmalonyl-[acyl-carrier-protein] C-acyltransferase (decarboxylating) | 3-methylbutanoyl-ACP,isovaleryl-ACP + H+ + Malonyl-[acyl-carrier protein] => 5-methyl-3-oxo-hexanoyl-ACP + acyl carrier protein + CO2 | cytosol | 2.3.1.41 | CGSSP19BS75_RS20315 and CGSSP19BS75_RS20290 | -
5-methyl-3-oxo-hexanoyl-ACPNADP+ oxidoreductase | 5-methyl-3-oxo-hexanoyl-ACP + H+ + NADPH <=> 5-methyl-3-hydroxy-hexanoyl-ACP + NADP+ | cytosol | 1.1.1.100 | CGSSP19BS75_RS20310 | -
5-methyl-3-hydroxy-hexanoyl-ACP hydro-lyase | 5-methyl-3-hydroxy-hexanoyl-ACP => 5-methyl-trans-hex-2-enoyl-ACP + H2O | cytosol | 4.2.1.59 | - | -
5mthex2eACP[c][e]:nad[c]P+ oxidoreductase (A-specific) | 5-methyl-trans-hex-2-enoyl-ACP + H+ + NADPH => 5-methyl-hexanoyl-ACP + NADP+ | cytosol | 1.3.1.10 | - | -
5-methyl-hexanoyl-ACPmalonyl-[acyl-carrier-protein] C-acyltransferase (decarboxylating) | 5-methyl-hexanoyl-ACP + H+ + Malonyl-[acyl-carrier protein] => 7-methyl-3-oxo-octanoyl-ACP + acyl carrier protein + CO2 | cytosol | 2.3.1.41 | CGSSP19BS75_RS20315 and CGSSP19BS75_RS20290 | -
7-methyl-3-oxo-octanoyl-ACPNADP+ oxidoreductase | 7-methyl-3-oxo-octanoyl-ACP + H+ + NADPH <=> 7-methyl-3-hydroxy-octanoyl-ACP + NADP+ | cytosol | 1.1.1.100 | CGSSP19BS75_RS20310 | -
7-methyl-3-hydroxy-octanoyl-ACP hydro-lyase | 7-methyl-3-hydroxy-octanoyl-ACP => 7-methyl-trans-oct-2-enoyl-ACP + H2O | cytosol | 4.2.1.59 | - | -
7mtoct2eACP[c][e]:nad[c]P+ oxidoreductase (A-specific) | 7-methyl-trans-oct-2-enoyl-ACP + H+ + NADPH => 7-methyl-octanoyl-ACP + NADP+ | cytosol | 1.3.1.10 | - | -
7-methyl-octanoyl-ACPmalonyl-[acyl-carrier-protein] C-acyltransferase (decarboxylating) | 7-methyl-octanoyl-ACP + H+ + Malonyl-[acyl-carrier protein] => 9-methyl-3-oxo-decanoyl-ACP + acyl carrier protein + CO2 | cytosol | 2.3.1.41 | CGSSP19BS75_RS20315 and CGSSP19BS75_RS20290 | -
9-methyl-3-oxo-decanoyl-ACPNADP+ oxidoreductase | 9-methyl-3-oxo-decanoyl-ACP + H+ + NADPH <=> 9-methyl-3-hydroxy-decanoyl-ACP + NADP+ | cytosol | 1.1.1.100 | CGSSP19BS75_RS20310 | -
9-methyl-3-hydroxy-decanoyl-ACP hydro-lyase | 9-methyl-3-hydroxy-decanoyl-ACP => 9-methyl-trans-dec-2-enoyl-ACP + H2O | cytosol | 4.2.1.59 | - | -
9-methyl-trans-dec-2-enoyl-ACPNAD+ oxidoreductase (A-specific) | 9-methyl-trans-dec-2-enoyl-ACP + H+ + NADH => 9-methyl-decanoyl-ACP + NAD+ | cytosol | 1.3.1.9 | - | -
9-methyl-decanoyl-ACPmalonyl-[acyl-carrier-protein] C-acyltransferase (decarboxylating) | 9-methyl-decanoyl-ACP + H+ + Malonyl-[acyl-carrier protein] => 11-methyl-3-oxo-dodecanoyl-ACP + acyl carrier protein + CO2 | cytosol | 2.3.1.41 | CGSSP19BS75_RS20290 and CGSSP19BS75_RS20315 | -
11-methyl-3-oxo-dodecanoyl-ACPNADP+ oxidoreductase | 11-methyl-3-oxo-dodecanoyl-ACP + H+ + NADPH <=> 11-methyl-3-hydroxy-dodecanoyl-ACP + NADP+ | cytosol | 1.1.1.100 | CGSSP19BS75_RS20310 | -
11-methyl-3-hydroxy-dodecanoyl-ACP hydro-lyase | 11-methyl-3-hydroxy-dodecanoyl-ACP => 11-methyl-trans-dodec-2-enoyl-ACP + H2O | cytosol | 4.2.1.59 | - | -
11-methyl-trans-dodec-2-enoyl-ACPNAD+ oxidoreductase (A-specific) | 11-methyl-trans-dodec-2-enoyl-ACP + H+ + NADH => 11-methyl-dodecanoyl-ACP + NAD+ | cytosol | 1.3.1.9 | - | -
11-methyl-dodecanoyl-ACPmalonyl-[acyl-carrier-protein] C-acyltransferase (decarboxylating) | 11-methyl-dodecanoyl-ACP + H+ + Malonyl-[acyl-carrier protein] => 13-methyl-3-oxo-tetra-decanoyl-ACP + acyl carrier protein + CO2 | cytosol | 2.3.1.41 | CGSSP19BS75_RS20290 and CGSSP19BS75_RS20315 | -
13-methyl-3-oxo-tetra-decanoyl-ACPNADP+ oxidoreductase | 13-methyl-3-oxo-tetra-decanoyl-ACP + H+ + NADPH <=> 13-methyl-3-hydroxy-tetra-decanoyl-ACP + NADP+ | cytosol | 1.1.1.100 | CGSSP19BS75_RS20310 | -
13-methyl-3-hydroxy-tetra-decanoyl-ACP hydro-lyase | 13-methyl-3-hydroxy-tetra-decanoyl-ACP => 13-methyl-trans-tetra-dec-2-enoyl-ACP + H2O | cytosol | 4.2.1.59 | - | -
13-methyl-trans-tetra-dec-2-enoyl-ACPNAD+ oxidoreductase (A-specific) | 13-methyl-trans-tetra-dec-2-enoyl-ACP + H+ + NADH => 13-methyl-tetra-decanoyl-ACP + NAD+ | cytosol | 1.3.1.9 | - | -
13-methyl-tetra-decanoyl-ACPmalonyl-[acyl-carrier-protein] C-acyltransferase (decarboxylating) | 13-methyl-tetra-decanoyl-ACP + H+ + Malonyl-[acyl-carrier protein] => 15-methyl-3-oxo-hexa-decanoyl-ACP + acyl carrier protein + CO2 | cytosol | 2.3.1.41 | CGSSP19BS75_RS20290 and CGSSP19BS75_RS20315 | -
15-methyl-3-oxo-hexa-decanoyl-ACPNADP+ oxidoreductase | 15-methyl-3-oxo-hexa-decanoyl-ACP + H+ + NADPH <=> 15-methyl-3-hydroxy-hexa-decanoyl-ACP + NADP+ | cytosol | 1.1.1.100 | CGSSP19BS75_RS20310 | -
15-methyl-3-hydroxy-hexa-decanoyl-ACP hydro-lyase | 15-methyl-3-hydroxy-hexa-decanoyl-ACP => 15-methyl-trans-hexa-dec-2-enoyl-ACP + H2O | cytosol | 4.2.1.59 | - | -
15mtpalm2eACP[c][e]:nad[c]P+ oxidoreductase (A-specific) | 15-methyl-trans-hexa-dec-2-enoyl-ACP + H+ + NADPH => 15-methyl-hexa-decanoyl-ACP + NADP+ | cytosol | 1.3.1.10 | - | -
4-methyl-3-oxo-hexanoyl-ACPmalonyl-[acyl-carrier-protein] C-acyltransferase (decarboxylating) | 2-methylbutanoyl-ACP,2-methylbutyryl-ACP + H+ + Malonyl-[acyl-carrier protein] => 4-methyl-3-oxo-hexanoyl-ACP + acyl carrier protein + CO2 | cytosol | 2.3.1.41 | CGSSP19BS75_RS20290 and CGSSP19BS75_RS20315 | -
4-methyl-3-oxo-hexanoyl-ACPNADP+ oxidoreductase | 4-methyl-3-oxo-hexanoyl-ACP + H+ + NADPH <=> 4-methyl-3-hydroxy-hexanoyl-ACP + NADP+ | cytosol | 1.1.1.100 | CGSSP19BS75_RS20310 | -
4-methyl-3-hydroxy-hexanoyl-ACP hydro-lyase | 4-methyl-3-hydroxy-hexanoyl-ACP => 4-methyl-trans-hex-2-enoyl-ACP + H2O | cytosol | 4.2.1.59 | - | -
4mthex2eACP[c][e]:nad[c]P+ oxidoreductase (A-specific) | 4-methyl-trans-hex-2-enoyl-ACP + H+ + NADPH => 4-methyl-hexanoyl-ACP + NADP+ | cytosol | 1.3.1.10 | - | -
4-methyl-hexanoyl-ACPmalonyl-[acyl-carrier-protein] C-acyltransferase (decarboxylating) | 4-methyl-hexanoyl-ACP + H+ + Malonyl-[acyl-carrier protein] => 6-methyl-3-oxo-octanoyl-ACP + acyl carrier protein + CO2 | cytosol | 2.3.1.41 | CGSSP19BS75_RS20315 and CGSSP19BS75_RS20290 | -
6-methyl-3-oxo-octanoyl-ACPNADP+ oxidoreductase | 6-methyl-3-oxo-octanoyl-ACP + H+ + NADPH <=> 6-methyl-3-hydroxy-octanoyl-ACP + NADP+ | cytosol | 1.1.1.100 | CGSSP19BS75_RS20310 | -
6-methyl-3-hydroxy-octanoyl-ACP hydro-lyase | 6-methyl-3-hydroxy-octanoyl-ACP => 6-methyl-trans-oct-2-enoyl-ACP + H2O | cytosol | 4.2.1.59 | - | -
6-methyl-trans-oct-2-enoyl-ACPNAD+ oxidoreductase (A-specific) | 6-methyl-trans-oct-2-enoyl-ACP + H+ + NADH => 6-methyl-octanoyl-ACP + NAD+ | cytosol | 1.3.1.9 | - | -
6-methyl-octanoyl-ACPmalonyl-[acyl-carrier-protein] C-acyltransferase (decarboxylating) | 6-methyl-octanoyl-ACP + H+ + Malonyl-[acyl-carrier protein] => 8-methyl-3-oxo-decanoyl-ACP + acyl carrier protein + CO2 | cytosol | 2.3.1.41 | CGSSP19BS75_RS20315 and CGSSP19BS75_RS20290 | -
8-methyl-3-oxo-decanoyl-ACPNADP+ oxidoreductase | 8-methyl-3-oxo-decanoyl-ACP + H+ + NADPH <=> 8-methyl-3-hydroxy-decanoyl-ACP + NADP+ | cytosol | 1.1.1.100 | CGSSP19BS75_RS20310 | -
8-methyl-3-hydroxy-decanoyl-ACP hydro-lyase | 8-methyl-3-hydroxy-decanoyl-ACP => 8-methyl-trans-dec-2-enoyl-ACP + H2O | cytosol | 4.2.1.59 | - | -
8-methyl-trans-dec-2-enoyl-ACPNAD+ oxidoreductase (A-specific) | 8-methyl-trans-dec-2-enoyl-ACP + H+ + NADH => 8-methyl-decanoyl-ACP + NAD+ | cytosol | 1.3.1.9 | - | -
8-methyl-decanoyl-ACPmalonyl-[acyl-carrier-protein] C-acyltransferase (decarboxylating) | 8-methyl-decanoyl-ACP + H+ + Malonyl-[acyl-carrier protein] => 10-methyl-3-oxo-dodecanoyl-ACP + acyl carrier protein + CO2 | cytosol | 2.3.1.41 | CGSSP19BS75_RS20315 and CGSSP19BS75_RS20290 | -
10-methyl-3-oxo-dodecanoyl-ACPNADP+ oxidoreductase | 10-methyl-3-oxo-dodecanoyl-ACP + H+ + NADPH <=> 10-methyl-3-hydroxy-dodecanoyl-ACP + NADP+ | cytosol | 1.1.1.100 | CGSSP19BS75_RS20310 | -
10-methyl-3-hydroxy-dodecanoyl-ACP hydro-lyase | 10-methyl-3-hydroxy-dodecanoyl-ACP => 10-methyl-trans-dodec-2-enoyl-ACP + H2O | cytosol | 4.2.1.59 | - | -
10mtddec2eACP[c][e]:nad[c]P+ oxidoreductase (A-specific) | 10-methyl-trans-dodec-2-enoyl-ACP + H+ + NADPH => 10-methyl-dodecanoyl-ACP + NADP+ | cytosol | 1.3.1.10 | - | -
10-methyl-dodecanoyl-ACPmalonyl-[acyl-carrier-protein] C-acyltransferase (decarboxylating) | 10-methyl-dodecanoyl-ACP + H+ + Malonyl-[acyl-carrier protein] => 12-methyl-3-oxo-tetra-decanoyl-ACP + acyl carrier protein + CO2 | cytosol | 2.3.1.41 | CGSSP19BS75_RS20315 and CGSSP19BS75_RS20290 | -
12-methyl-3-oxo-tetra-decanoyl-ACPNADP+ oxidoreductase | 12-methyl-3-oxo-tetra-decanoyl-ACP + H+ + NADPH <=> 12-methyl-3-hydroxy-tetra-decanoyl-ACP + NADP+ | cytosol | 1.1.1.100 | CGSSP19BS75_RS20310 | -
12-methyl-3-hydroxy-tetra-decanoyl-ACP hydro-lyase | 12-methyl-3-hydroxy-tetra-decanoyl-ACP => 12-methyl-trans-tetra-dec-2-enoyl-ACP + H2O | cytosol | 4.2.1.59 | - | -
12-methyl-trans-tetra-dec-2-enoyl-ACPNAD+ oxidoreductase (A-specific) | 12-methyl-trans-tetra-dec-2-enoyl-ACP + H+ + NADH => 12-methyl-tetra-decanoyl-ACP + NAD+ | cytosol | 1.3.1.9 | - | -
12-methyl-tetra-decanoyl-ACPmalonyl-[acyl-carrier-protein] C-acyltransferase (decarboxylating) | 12-methyl-tetra-decanoyl-ACP + H+ + Malonyl-[acyl-carrier protein] => 14-methyl-3-oxo-hexa-decanoyl-ACP + acyl carrier protein + CO2 | cytosol | 2.3.1.41 | CGSSP19BS75_RS20290 and CGSSP19BS75_RS20315 | -
14-methyl-3-oxo-hexa-decanoyl-ACPNADP+ oxidoreductase | 14-methyl-3-oxo-hexa-decanoyl-ACP + H+ + NADPH <=> 14-methyl-3-hydroxy-hexa-decanoyl-ACP + NADP+ | cytosol | 1.1.1.100 | CGSSP19BS75_RS20310 | -
14-methyl-3-hydroxy-hexa-decanoyl-ACP hydro-lyase | 14-methyl-3-hydroxy-hexa-decanoyl-ACP => 14-methyl-trans-hexa-dec-2-enoyl-ACP + H2O | cytosol | 4.2.1.59 | - | -
14mtpalm2eACP[c][e]:nad[c]P+ oxidoreductase (A-specific) | 14-methyl-trans-hexa-dec-2-enoyl-ACP + H+ + NADPH => 14-methyl-hexa-decanoyl-ACP + NADP+ | cytosol | 1.3.1.10 | - | -
4-methyl-pentanoyl-ACPmalonyl-[acyl-carrier-protein] C-acyltransferase (decarboxylating) | 4-methyl-pentanoyl-ACP + H+ + Malonyl-[acyl-carrier protein] => 6-methyl-3-oxo-heptanoyl-ACP + acyl carrier protein + CO2 | cytosol | 2.3.1.41 | CGSSP19BS75_RS20290 and CGSSP19BS75_RS20315 | -
6-methyl-3-oxo-heptanoyl-ACPNADP+ oxidoreductase | 6-methyl-3-oxo-heptanoyl-ACP + H+ + NADPH <=> 6-methyl-3-hydroxy-heptanoyl-ACP + NADP+ | cytosol | 1.1.1.100 | CGSSP19BS75_RS20310 | -
6-methyl-heptanoyl-ACPmalonyl-[acyl-carrier-protein] C-acyltransferase (decarboxylating) | 6-methyl-heptanoyl-ACP + H+ + Malonyl-[acyl-carrier protein] => 8-methyl-3-oxo-nonanoyl-ACP + acyl carrier protein + CO2 | cytosol | 2.3.1.41 | CGSSP19BS75_RS20290 and CGSSP19BS75_RS20315 | -
8-methyl-3-oxo-nonanoyl-ACPNADP+ oxidoreductase | 8-methyl-3-oxo-nonanoyl-ACP + H+ + NADPH <=> 8-methyl-3-hydroxy-nonanoyl-ACP + NADP+ | cytosol | 1.1.1.100 | CGSSP19BS75_RS20310 | -
8-methyl-nonanoyl-ACPmalonyl-[acyl-carrier-protein] C-acyltransferase (decarboxylating) | 8-methyl-nonanoyl-ACP + H+ + Malonyl-[acyl-carrier protein] => 10-methyl-3-oxo-undecanoyl-ACP + acyl carrier protein + CO2 | cytosol | 2.3.1.41 | CGSSP19BS75_RS20290 and CGSSP19BS75_RS20315 | -
10-methyl-3-oxo-undecanoyl-ACPNADP+ oxidoreductase | 10-methyl-3-oxo-undecanoyl-ACP + H+ + NADPH <=> 10-methyl-3-hydroxy-undecanoyl-ACP + NADP+ | cytosol | 1.1.1.100 | CGSSP19BS75_RS20310 | -
beta-ketoacyl-ACP synthase | Acetyl-ACP + H+ + Malonyl-[acyl-carrier protein] => acyl carrier protein + Acetoacetyl-ACP + CO2 | cytosol | 2.3.1.41 | CGSSP19BS75_RS20290 and CGSSP19BS75_RS20315 | -
3-oxoacyl-[acyl-carrier-protein] reductase (n-C4:0) | Acetoacetyl-ACP + H+ + NADPH <=> (3R)-3-Hydroxyacyl-[acyl-carrier protein] + NADP+ | cytosol | 1.1.1.100 | CGSSP19BS75_RS20310 | -
3-hydroxyacyl-[acyl-carrier-protein] dehydratase (n-C4:0) | (3R)-3-Hydroxyacyl-[acyl-carrier protein] => But-2-enoyl-[acyl-carrier protein] + H2O | cytosol | 4.2.1.59 | - | -
enoyl-[acyl-carrier-protein] reductase (NADH) (n-C4:0) | But-2-enoyl-[acyl-carrier protein] + H+ + NADH => Butyryl-ACP (n-C4:0ACP) + NAD+ | cytosol | 1.3.1.9 | - | -
3-oxoacyl-[acyl-carrier-protein] synthase (n-C6:0) | Butyryl-ACP (n-C4:0ACP) + H+ + Malonyl-[acyl-carrier protein] => 3-Oxohexanoyl-[acyl-carrier protein] + acyl carrier protein + CO2 | cytosol | 2.3.1.41 | CGSSP19BS75_RS20315 and CGSSP19BS75_RS20290 | -
3-oxoacyl-[acyl-carrier-protein] reductase (n-C6:0) | 3-Oxohexanoyl-[acyl-carrier protein] + H+ + NADPH <=> (R)-3-Hydroxyhexanoyl-[acyl-carrier protein] + NADP+ | cytosol | 1.1.1.100 | CGSSP19BS75_RS20310 | -
3-hydroxyacyl-[acyl-carrier-protein] dehydratase (n-C6:0) | (R)-3-Hydroxyhexanoyl-[acyl-carrier protein] => H2O + trans-Hex-2-enoyl-[acyl-carrier protein] | cytosol | 4.2.1.59 | - | -
enoyl-[acyl-carrier-protein] reductase (NADH) (n-C6:0) | H+ + NADH + trans-Hex-2-enoyl-[acyl-carrier protein] => Hexanoyl-ACP (n-C6:0ACP) + NAD+ | cytosol | 1.3.1.9 | - | -
3-oxoacyl-[acyl-carrier-protein] synthase (n-C8:0) | H+ + Hexanoyl-ACP (n-C6:0ACP) + Malonyl-[acyl-carrier protein] => 3-Oxooctanoyl-[acyl-carrier protein] + acyl carrier protein + CO2 | cytosol | 2.3.1.41 | CGSSP19BS75_RS20315 and CGSSP19BS75_RS20290 | -
3-oxoacyl-[acyl-carrier-protein] reductase (n-C8:0) | 3-Oxooctanoyl-[acyl-carrier protein] + H+ + NADPH <=> (R)-3-Hydroxyoctanoyl-[acyl-carrier protein] + NADP+ | cytosol | 1.1.1.100 | CGSSP19BS75_RS20310 | -
3-hydroxyacyl-[acyl-carrier-protein] dehydratase (n-C8:0) | (R)-3-Hydroxyoctanoyl-[acyl-carrier protein] => H2O + trans-Oct-2-enoyl-[acyl-carrier protein] | cytosol | 4.2.1.59 | - | -
enoyl-[acyl-carrier-protein] reductase (NADH) (n-C8:0) | H+ + NADH + trans-Oct-2-enoyl-[acyl-carrier protein] => NAD+ + Octanoyl-ACP (n-C8:0ACP) | cytosol | 1.3.1.9 | - | -
3-oxoacyl-[acyl-carrier-protein] synthase (n-C10:0) | H+ + Malonyl-[acyl-carrier protein] + Octanoyl-ACP (n-C8:0ACP) => 3-Oxodecanoyl-[acyl-carrier protein] + acyl carrier protein + CO2 | cytosol | 2.3.1.41 | CGSSP19BS75_RS20290 and CGSSP19BS75_RS20315 | -
3-oxoacyl-[acyl-carrier-protein] reductase (n-C10:0) | 3-Oxodecanoyl-[acyl-carrier protein] + H+ + NADPH <=> (R)-3-Hydroxydecanoyl-[acyl-carrier protein] + NADP+ | cytosol | 1.1.1.100 | CGSSP19BS75_RS20310 | -
3-hydroxyacyl-[acyl-carrier-protein] dehydratase (n-C10:0) | (R)-3-Hydroxydecanoyl-[acyl-carrier protein] => H2O + trans-Dec-2-enoyl-[acyl-carrier protein] | cytosol | 4.2.1.59 | - | -
enoyl-[acyl-carrier-protein] reductase (NADH) (n-C10:0) | H+ + NADH + trans-Dec-2-enoyl-[acyl-carrier protein] => Decanoyl-ACP (n-C10:0ACP) + NAD+ | cytosol | 1.3.1.9 | - | -
3-oxoacyl-[acyl-carrier-protein] synthase (n-C12:0) | Decanoyl-ACP (n-C10:0ACP) + H+ + Malonyl-[acyl-carrier protein] => 3-Oxododecanoyl-[acyl-carrier protein] + acyl carrier protein + CO2 | cytosol | 2.3.1.41 | CGSSP19BS75_RS20315 and CGSSP19BS75_RS20290 | -
3-oxoacyl-[acyl-carrier-protein] reductase (n-C12:0) | 3-Oxododecanoyl-[acyl-carrier protein] + H+ + NADPH <=> (R)-3-Hydroxydodecanoyl-[acyl-carrier protein] + NADP+ | cytosol | 1.1.1.100 | CGSSP19BS75_RS20310 | -
3-hydroxyacyl-[acyl-carrier-protein] dehydratase (n-C12:0) | (R)-3-Hydroxydodecanoyl-[acyl-carrier protein] => H2O + trans-Dodec-2-enoyl-[acyl-carrier protein] | cytosol | 4.2.1.59 | - | -
enoyl-[acyl-carrier-protein] reductase (NADH) (n-C12:0) | H+ + NADH + trans-Dodec-2-enoyl-[acyl-carrier protein] => Dodecanoyl-ACP (n-C12:0ACP) + NAD+ | cytosol | 1.3.1.9 | - | -
3-oxoacyl-[acyl-carrier-protein] synthase (n-C14:0) | Dodecanoyl-ACP (n-C12:0ACP) + H+ + Malonyl-[acyl-carrier protein] => 3-Oxotetradecanoyl-[acyl-carrier protein] + acyl carrier protein + CO2 | cytosol | 2.3.1.41 | CGSSP19BS75_RS20315 and CGSSP19BS75_RS20290 | -
3-oxoacyl-[acyl-carrier-protein] reductase (n-C14:0) | 3-Oxotetradecanoyl-[acyl-carrier protein] + H+ + NADPH <=> (R)-3-Hydroxytetradecanoyl-[acyl-carrier protein] + NADP+ | cytosol | 1.1.1.100 | CGSSP19BS75_RS20310 | -
3-hydroxyacyl-[acyl-carrier-protein] dehydratase (n-C14:0) | (R)-3-Hydroxytetradecanoyl-[acyl-carrier protein] => H2O + trans-Tetradec-2-enoyl-[acyl-carrier protein] | cytosol | 4.2.1.59 | - | -
enoyl-[acyl-carrier-protein] reductase (NADH) (n-C14:0) | H+ + NADH + trans-Tetradec-2-enoyl-[acyl-carrier protein] => Myristoyl-ACP (n-C14:0ACP) + NAD+ | cytosol | 1.3.1.9 | - | -
3-oxoacyl-[acyl-carrier-protein] synthase (n-C16:0) | H+ + Malonyl-[acyl-carrier protein] + Myristoyl-ACP (n-C14:0ACP) => 3-Oxohexadecanoyl-[acyl-carrier protein] + acyl carrier protein + CO2 | cytosol | 2.3.1.41 | CGSSP19BS75_RS20315 and CGSSP19BS75_RS20290 | -
3-oxoacyl-[acyl-carrier-protein] reductase (n-C16:0) | 3-Oxohexadecanoyl-[acyl-carrier protein] + H+ + NADPH <=> R-3-hydroxypalmitoyl-[acyl-carrier protein] + NADP+ | cytosol | 1.1.1.100 | CGSSP19BS75_RS20310 | -
3-hydroxyacyl-[acyl-carrier-protein] dehydratase (n-C16:0) | R-3-hydroxypalmitoyl-[acyl-carrier protein] => H2O + trans-Hexadec-2-enoyl-[acyl-carrier protein] | cytosol | 4.2.1.59 | - | -
enoyl-[acyl-carrier-protein] reductase (NADH) (n-C16:0) | H+ + NADH + trans-Hexadec-2-enoyl-[acyl-carrier protein] => NAD+ + Palmitoyl-ACP (n-C16:0ACP) | cytosol | 1.3.1.9 | - | -
3-oxoacyl-[acyl-carrier-protein] synthase (n-C18:0) | H+ + Malonyl-[acyl-carrier protein] + Palmitoyl-ACP (n-C16:0ACP) => 3-Oxooctadecanoyl-[acyl-carrier protein] + acyl carrier protein + CO2 | cytosol | 2.3.1.41 | CGSSP19BS75_RS20315 and CGSSP19BS75_RS20290 | -
3-oxoacyl-[acyl-carrier-protein] reductase (n-C18:0) | 3-Oxooctadecanoyl-[acyl-carrier protein] + H+ + NADPH <=> (R)-3-Hydroxyoctadecanoyl-[acyl-carrier protein] + NADP+ | cytosol | 1.1.1.100 | CGSSP19BS75_RS20310 | -
3-hydroxyacyl-[acyl-carrier-protein] dehydratase (n-C18:0) | (R)-3-Hydroxyoctadecanoyl-[acyl-carrier protein] => H2O + trans-octadec-2-enoyl-[acyl-carrier protein] | cytosol | 4.2.1.59 | - | -
enoyl-[acyl-carrier-protein] reductase (NADH) (n-C18:0) | H+ + NADH + trans-octadec-2-enoyl-[acyl-carrier protein] => NAD+ + Octadecanoyl-ACP (n-C18:0ACP) | cytosol | 1.3.1.9 | - | -

Subsystem: Fatty acid synthesis